A KEGG organism pathway
Organism: Azospirillum sp. TSA2s (Prokaryotes > Bacteria > Alphaproteobacteria > Azospirillum)
The steps and any description are KEGG's general ones. This genome's genes are matched to them by orthology.
Only part of this genome's gene assignments is listed here.

## Genes
  polA (E6C67_15470): DNA polymerase I [K02335; EC 2.7.7.7]
  uvrA (E6C67_34230): excinuclease ABC subunit A [K03701]
  uvrB (E6C67_34865): excinuclease ABC subunit B [K03702]
  uvrC (E6C67_09650): excinuclease ABC subunit C [K03703]
  uvrC (E6C67_34700): excinuclease ABC subunit C [K03703]

The pathway described above: Nucleotide excision repair - Azospirillum sp. TSA2s
KEGG pathway azp03420
Class: Genetic Information Processing > Replication and repair

Nucleotide excision repair (NER) is a mechanism to recognize and repair bulky DNA damage caused by compounds, environmental carcinogens, and exposure to UV-light. In humans hereditary defects in the NER pathway are linked to at least three diseases: xeroderma pigmentosum (XP), Cockayne syndrome (CS), and trichothiodystrophy (TTD). The repair of damaged DNA involves at least 30 polypeptides within two different sub-pathways of NER known as transcription-coupled repair (TCR-NER) and global genome repair (GGR-NER). TCR refers to the expedited repair of lesions located in the actively transcribed strand of genes by RNA polymerase II (RNAP II). In GGR-NER the first step of damage recognition involves XPC-hHR23B complex together with XPE complex (in prokaryotes, uvrAB complex). The following steps of GGR-NER and TCR-NER are similar.
